PST_pao1_temp_biomass_v4 (gregmedlock/psy_recon): Reactions with no subsystem
Organism: an organism or community that the file does not name
138 reactions and 57 genes.

1. Adenosine 3',5'-bisphosphate 3'-phosphohydrolase, EC 3.1.3.7
   H2O + Adenosine 3-5-bisphosphate -> Phosphate + AMP  (cytosol)
   Genes: PSPTO_5401

2. 2-Methyl-3-oxopropanoate:NAD+ oxidoreductase (CoA-propanoylating), EC 1.2.1.27
   NAD + CoA + 3-Oxo-2-methylpropanoate <-> NADH + CO2 + Propionyl-CoA  (cytosol)
   Genes: PSPTO_0775 or PSPTO_0782

3. L-Histidinol:NAD+ oxidoreductase, EC 1.1.1.23
   H2O + 2 NAD + L-Histidinol <-> 2 NADH + 3 H+ + L-Histidine  (cytosol)
   Genes: PSPTO_4438

4. PAO1 Adapted Biomass Function
   59.81 H2O + 59.81 ATP + 0.10147 AMP + 0.22711 L-Glutamate + 1e-06 Heme + 0.31517 Glycine + 0.43505 L-Alanine + 0.10702 L-Lysine + 0.19852 L-Aspartate + 0.20202 CMP + 0.28478 L-Arginine + 0.15885 L-Glutamine + 0.20628 L-Serine + 0.075597 L-Methionine + 0.055547 L-Tryptophan + 0.13262 L-Phenylalanine + 0.099817 L-Tyrosine + 0.037522 L-Cysteine + 0.099817 UMP + 0.46473 L-Leucine + 0.56945 Putrescine + 0.080962 L-Histidine + 0.19855 GMP + 0.18967 L-Proline + 0.098535 L-Asparagine + 2.5e-05 Glycogen + 0.25796 L-Valine + 0.15587 L-Threonine + 0.03128 dCMP + 0.016114 dAMP + 0.03128 dGMP + 0.016114 dTMP + 0.15571 L-Isoleucine + 0.0078591 cardiolipin tetrahexadecanoyl + 0.0041649 cardiolipin tetrahexadec-9-enoyl + 0.00037815 cardiolipin tetraoctadecanoyl + 0.011889 cardiolipin tetraoctadec-11-enoyl + 0.047824 phosphatidylethanolamine dihexadecanoyl + 0.020287 phosphatidylethanolamine dihexadec-9enoyl + 0.0020692 phosphatidylethanolamine dioctadecanoyl + 0.068198 phosphatidylethanolamine dioctadec-11-enoyl + 0.012557 Phosphatidylglycerol dihexadecanoyl + 0.0037815 Phosphatidylglycerol dihexadec-9-enoyl + 0.00042166 Phosphatidylglycerol dioctadecanoyl + 0.011557 Phosphatidylglycerol dioctadec-11-enoyl + 0.053367 Peptidoglycan polymer (n subunits) + 0.025523 Pseudomonas aeruginosa Lipid A -> 59.81 ADP + 59.81 Phosphate + 0.69664 PPi + 59.81 H+  (cytosol)

5. Cystathionine L-homocysteine-lyase (deaminating), EC 4.4.1.8
   H2O + Cystathionine -> NH3 + Pyruvate + Homocysteine  (cytosol)
   Genes: PSPTO_4265 or PSPTO_0701

6. 2-Acetolactate pyruvate-lyase (carboxylating), EC 2.2.1.6
   TPP + ALCTT <-> Pyruvate + 2-Hydroxyethyl-ThPP  (cytosol)
   Genes: PSPTO_0981 and PSPTO_0982

7. 2-succinyl-6-hydroxy-2,4-cyclohexadiene-1-carboxylate synthase
   4-Oxobutanoate + Isochorismate <-> Pyruvate + SHCHC  (cytosol)
   Genes: PSPTO_2595

8. Dihydrolipoamide:NAD+ oxidoreductase, EC 1.8.1.4
   NAD + Dihydrolipoamide <-> NADH + H+ + Lipoamide  (cytosol)
   Genes: PSPTO_2201

9. O-Succinylbenzoyl-CoA 1,4-dihydroxy-2-naphthoate-lyase, EC 4.1.3.36
   Succinylbenzoyl-CoA -> CoA + 1-4-Dihydroxy-2-naphthoate  (cytosol)
   Genes: PSPTO_2737

10. Glycodeoxycholate amidohydrolase, EC 3.5.1.24
   H2O + Glycodeoxycholate <-> Glycine + Deoxycholate  (cytosol)
   Genes: PSPTO_0338 or PSPTO_5528 or PSPTO_4945

11. 4a-hydroxytetrahydrobiopterin hydro-lyase, EC 4.2.1.96
   4a-Hydroxytetrahydrobiopterin <-> H2O + Dihydrobiopterin  (cytosol)
   Genes: PSPTO_1821

12. carbamate hydro-lyase, EC 4.2.1.104
   H2O + Cyanate -> Carbamate  (cytosol)
   Genes: PSPTO_1930

13. FACOAL140(ISO), EC 6.2.1.3
   ATP + CoA + fa1 -> PPi + AMP + fa1coa  (cytosol)
   Genes: PSPTO_4097 or PSPTO_4098

14. 12-methyl-tridecanoyl-ACP:[acyl-carrier-protein] transferase, EC 2.3.1.0
   CoA + 2 H+ + 12-methyl-tridecanoyl-ACP <-> fa1coa + ACP  (cytosol)
   Genes: PSPTO_3833

15. 2-methylbutanoyl-CoA:[acyl-carrier-protein] transferase, EC 2.3.1.0
   2-Methylbutyryl-CoA + ACP <-> CoA + H+ + 2-methylbutyryl-ACP  (cytosol)
   Genes: PSPTO_3833

16. 3-methylbutanoyl-CoA:[acyl-carrier-protein] transferase, EC 2.3.1.0
   Isovaleryl-CoA + ACP <-> CoA + H+ + isovaleryl-ACP  (cytosol)
   Genes: PSPTO_3833

17. 2-methylpropionyl-CoA:[acyl-carrier-protein] transferase, EC 2.3.1.0
   Isobutyryl-CoA + ACP <-> CoA + H+ + isobutyryl-ACP  (cytosol)
   Genes: PSPTO_3833

18. 12-methyl-tetra-decanoyl-ACP:[acyl-carrier-protein] transferase, EC 2.3.1.0
   CoA + 2 H+ + 12-methyl-tetra-decanoyl-ACP <-> fa4coa + ACP  (cytosol)
   Genes: PSPTO_3833

19. anteisopentadecanoyl-glycerol-3-phosphate O-acyltransferase, EC 2.3.1.15
   Glycerol-3-phosphate + fa4coa -> CoA + 1-anteisopentadecanoyl-sn-glycerol 3-phosphate  (cytosol)
   Genes: PSPTO_1520 or PSPTO_0541

20. 14-methyl-hexa-decanoyl-ACP:[acyl-carrier-protein] transferase, EC 2.3.1.0
   CoA + 2 H+ + 14-methyl-hexa-decanoyl-ACP <-> fa12coa + ACP  (cytosol)
   Genes: PSPTO_3833

21. anteisoheptadecanoyl-1-acylglycerol-3-phosphate O-acyltransferase, EC 2.3.1.51
   fa12coa + 1-anteisoheptadecanoyl-sn-glycerol 3-phosphate -> CoA + H+ + 1,2-dianteisoheptadecanoyl-sn-glycerol 3-phosphate  (cytosol)
   Genes: PSPTO_0187 or PSPTO_4354

22. anteisoheptadecanoyl-Diacylglycerol kinase, EC 2.7.1.107
   ATP + 1,2-Dianteisoheptadecanoyl-sn-glycerol <-> ADP + 1,2-dianteisoheptadecanoyl-sn-glycerol 3-phosphate  (cytosol)
   Genes: PSPTO_4026

23. 13-methyl-tetra-decanoyl-ACP:[acyl-carrier-protein] transferase, EC 2.3.1.0
   CoA + 2 H+ + 13-methyl-tetra-decanoyl-ACP <-> fa3coa + ACP  (cytosol)
   Genes: PSPTO_3833

24. 15-methyl-hexa-decanoyl-ACP:[acyl-carrier-protein] transferase, EC 2.3.1.0
   CoA + 2 H+ + 15-methyl-hexa-decanoyl-ACP <-> fa11coa + ACP  (cytosol)
   Genes: PSPTO_3833

25. isoheptadecanoyl-glycerol-3-phosphate O-acyltransferase, EC 2.3.1.15
   Glycerol-3-phosphate + fa11coa -> CoA + 1-isoheptadecanoyl-sn-glycerol 3-phosphate  (cytosol)
   Genes: PSPTO_1520 or PSPTO_0541

26. isoheptadecanoyl-1-acylglycerol-3-phosphate O-acyltransferase, EC 2.3.1.51
   fa11coa + 1-isoheptadecanoyl-sn-glycerol 3-phosphate -> CoA + H+ + 1,2-diisoheptadecanoyl-sn-glycerol 3-phosphate  (cytosol)
   Genes: PSPTO_0187 or PSPTO_4354

27. isoheptadecanoyl-Diacylglycerol kinase, EC 2.7.1.107
   ATP + 1,2-Diisoheptadecanoyl-sn-glycerol <-> ADP + 1,2-diisoheptadecanoyl-sn-glycerol 3-phosphate  (cytosol)
   Genes: PSPTO_4026

28. 14-methyl-pentadecanoyl-ACP:[acyl-carrier-protein] transferase, EC 2.3.1.0
   CoA + 2 H+ + 14-methyl-pentadecanoyl-ACP <-> fa6coa + ACP  (cytosol)
   Genes: PSPTO_3833

29. [Acyl-carrier-protein] acetyltransferase
   CoA + Myristoyl-ACP <-> Myristoyl-CoA + ACP  (cytosol)
   Genes: PSTPO_3833

30. stearyl-ACP:[acyl-carrier-protein] transferase, EC 2.3.1.3
   CoA + H+ + Octodecanoyl-ACP <-> strcoa + ACP  (cytosol)
   Genes: PSPTO_3833

31. FACOAL150(ISO), EC 6.2.1.3
   ATP + CoA + fa3 -> PPi + AMP + fa3coa  (cytosol)
   Genes: PSPTO_4097 or PSPTO_4098

32. FACOAL160(ISO), EC 6.2.1.3
   ATP + CoA + fa6 -> PPi + AMP + fa6coa  (cytosol)
   Genes: PSPTO_4097 or PSPTO_4908 or PSPTO_1148

33. FACOAL170(anteiso), EC 6.2.1.3
   ATP + CoA + fa12 -> PPi + AMP + fa12coa  (cytosol)
   Genes: PSPTO_4097 or PSPTO_4098

34. FACOAL170(ISO), EC 6.2.1.3
   ATP + CoA + fa11 -> PPi + AMP + fa11coa  (cytosol)
   Genes: PSPTO_4097 or PSPTO_4098

35. 2C-methyl-D-erythritol 2,4 cyclodiphosphate dehydratase
   NADH + H+ + 2-C-methyl-D-erythritol2-4-cyclodiphosphate -> H2O + NAD + 1-Hydroxy-2-methyl-2-butenyl 4-diphosphate  (cytosol)
   Genes: PSPTO_1434

36. 4-methyl-3-oxo-hexanoyl-ACP:NADP+ oxidoreductase, EC 1.1.1.0
   NADPH + H+ + 4-methyl-3-oxo-hexanoyl-ACP <-> NADP + 4-methyl-3-hydroxy-hexanoyl-ACP  (cytosol)
   Genes: PSPTO_3832

37. 6-methyl-3-oxo-octanoyl-ACP:NADP+ oxidoreductase, EC 1.1.1.0
   NADPH + H+ + 6-methyl-3-oxo-octanoyl-ACP <-> NADP + 6-methyl-3-hydroxy-octanoyl-ACP  (cytosol)
   Genes: PSPTO_3832

38. 6-methyl-octanoyl-ACP:malonyl-[acyl-carrier-protein] C-acyltransferase (decarboxylating), EC 2.3.1.0
   Malonyl-acyl-carrierprotein- + 6-methyl-octanoyl-ACP -> CO2 + ACP + 8-methyl-3-oxo-decanoyl-ACP  (cytosol)
   Genes: PSPTO_2210

39. 8-methyl-3-oxo-decanoyl-ACP:NADP+ oxidoreductase, EC 1.1.1.0
   NADPH + H+ + 8-methyl-3-oxo-decanoyl-ACP <-> NADP + 8-methyl-3-hydroxy-decanoyl-ACP  (cytosol)
   Genes: PSPTO_3832

40. 10-methyl-3-oxo-dodecanoyl-ACP:NADP+ oxidoreductase, EC 1.1.1.0
   NADPH + H+ + 10-methyl-3-oxo-dodecanoyl-ACP <-> NADP + 10-methyl-3-hydroxy-dodecanoyl-ACP  (cytosol)
   Genes: PSPTO_3832

41. 12-methyl-3-oxo-tetra-decanoyl-ACP:NADP+ oxidoreductase, EC 1.1.1.0
   NADPH + H+ + 12-methyl-3-oxo-tetra-decanoyl-ACP <-> NADP + 12-methyl-3-hydroxy-tetra-decanoyl-ACP  (cytosol)
   Genes: PSPTO_3832

42. 14-methyl-3-oxo-hexa-decanoyl-ACP:NADP+ oxidoreductase, EC 1.1.1.0
   NADPH + H+ + 14-methyl-3-oxo-hexa-decanoyl-ACP <-> NADP + 14-methyl-3-hydroxy-hexa-decanoyl-ACP  (cytosol)
   Genes: PSPTO_3832

43. 5-methyl-3-oxo-hexanoyl-ACP:NADP+ oxidoreductase, EC 1.1.1.0
   NADPH + H+ + 5-methyl-3-oxo-hexanoyl-ACP <-> NADP + 5-methyl-3-hydroxy-hexanoyl-ACP  (cytosol)
   Genes: PSPTO_3832

44. 7-methyl-3-oxo-octanoyl-ACP:NADP+ oxidoreductase, EC 1.1.1.0
   NADPH + H+ + 7-methyl-3-oxo-octanoyl-ACP <-> NADP + 7-methyl-3-hydroxy-octanoyl-ACP  (cytosol)
   Genes: PSPTO_3832

45. 11-methyl-3-oxo-dodecanoyl-ACP:NADP+ oxidoreductase, EC 1.1.1.0
   NADPH + H+ + 11-methyl-3-oxo-dodecanoyl-ACP <-> NADP + 11-methyl-3-hydroxy-dodecanoyl-ACP  (cytosol)
   Genes: PSPTO_3832

46. 11-methyl-dodecanoyl-ACP:malonyl-[acyl-carrier-protein] C-acyltransferase (decarboxylating), EC 2.3.1.0
   Malonyl-acyl-carrierprotein- + 11-methyl-dodecanoyl-ACP -> CO2 + ACP + 13-methyl-3-oxo-tetra-decanoyl-ACP  (cytosol)
   Genes: PSPTO_2100

47. 13-methyl-3-oxo-tetra-decanoyl-ACP:NADP+ oxidoreductase, EC 1.1.1.0
   NADPH + H+ + 13-methyl-3-oxo-tetra-decanoyl-ACP <-> NADP + 13-methyl-3-hydroxy-tetra-decanoyl-ACP  (cytosol)
   Genes: PSPTO_3832

48. 15-methyl-3-oxo-hexa-decanoyl-ACP:NADP+ oxidoreductase, EC 1.1.1.0
   NADPH + H+ + 15-methyl-3-oxo-hexa-decanoyl-ACP <-> NADP + 15-methyl-3-hydroxy-hexa-decanoyl-ACP  (cytosol)
   Genes: PSPTO_3832

49. 4-methyl-3-oxo-pentanoyl-ACP:NADP+ oxidoreductase, EC 1.1.1.0
   NADPH + H+ + 4-methyl-3-oxo-pentanoyl-ACP <-> NADP + 4-methyl-3-hydroxy-pentanoyl-ACP  (cytosol)
   Genes: PSPTO_3832

50. 4-methyl-pentanoyl-ACP:malonyl-[acyl-carrier-protein] C-acyltransferase (decarboxylating), EC 2.3.1.0
   Malonyl-acyl-carrierprotein- + 4-methyl-pentanoyl-ACP -> CO2 + ACP + 6-methyl-3-oxo-heptanoyl-ACP  (cytosol)
   Genes: PSPTO_2210

51. 6-methyl-3-oxo-heptanoyl-ACP:NADP+ oxidoreductase, EC 1.1.1.0
   NADPH + H+ + 6-methyl-3-oxo-heptanoyl-ACP <-> NADP + 6-methyl-3-hydroxy-heptanoyl-ACP  (cytosol)
   Genes: PSPTO_3832

52. 6-methyl-heptanoyl-ACP:malonyl-[acyl-carrier-protein] C-acyltransferase (decarboxylating), EC 2.3.1.0
   Malonyl-acyl-carrierprotein- + 6-methyl-heptanoyl-ACP -> CO2 + ACP + 8-methyl-3-oxo-nonanoyl-ACP  (cytosol)
   Genes: PSPTO_2210

53. 8-methyl-3-oxo-nonanoyl-ACP:NADP+ oxidoreductase, EC 1.1.1.0
   NADPH + H+ + 8-methyl-3-oxo-nonanoyl-ACP <-> NADP + 8-methyl-3-hydroxy-nonanoyl-ACP  (cytosol)
   Genes: PSPTO_3832

54. 10-methyl-3-oxo-undecanoyl-ACP:NADP+ oxidoreductase, EC 1.1.1.0
   NADPH + H+ + 10-methyl-3-oxo-undecanoyl-ACP <-> NADP + 10-methyl-3-hydroxy-undecanoyl-ACP  (cytosol)
   Genes: PSPTO_3832

55. 12-methyl-3-oxo-tridecanoyl-ACP:NADP+ oxidoreductase, EC 1.1.1.0
   NADPH + H+ + 12-methyl-3-oxo-tridecanoyl-ACP <-> NADP + 12-methyl-3-hydroxy-tridecanoyl-ACP  (cytosol)
   Genes: PSPTO_3832

56. 14-methyl-3-oxo-pentadecanoyl-ACP:NADP+ oxidoreductase, EC 1.1.1.0
   NADPH + H+ + 14-methyl-3-oxo-pentadecanoyl-ACP <-> NADP + 14-methyl-3-hydroxy-pentadecanoyl-ACP  (cytosol)
   Genes: PSPTO_3832

57. 8-methyl-trans-dec-2-enoyl-ACP:NAD+ oxidoreductase (A-specific), EC 1.3.1.0
   NADH + H+ + 8-methyl-trans-dec-2-enoyl-ACP -> NAD + 8-methyl-decanoyl-ACP  (cytosol)
   Genes: PSPTO_3721

58. 12-methyl-trans-tetra-dec-2-enoyl-ACP:NAD+ oxidoreductase (A-specific), EC 1.3.1.0
   NADH + H+ + 12-methyl-trans-tetra-dec-2-enoyl-ACP -> NAD + 12-methyl-tetra-decanoyl-ACP  (cytosol)
   Genes: PSPTO_3721

59. 7-methyl-trans-oct-2-enoyl-ACP:NAD+ oxidoreductase (A-specific), EC 1.3.1.0
   NADH + H+ + 7-methyl-trans-oct-2-enoyl-ACP -> NAD + 7-methyl-octanoyl-ACP  (cytosol)
   Genes: PSPTO_3721

60. 7-methyl-octanoyl-ACP:malonyl-[acyl-carrier-protein] C-acyltransferase (decarboxylating), EC 2.3.1.0
   Malonyl-acyl-carrierprotein- + 7-methyl-octanoyl-ACP -> CO2 + ACP + 9-methyl-3-oxo-decanoyl-ACP  (cytosol)
   Genes: PSPTO_2210

61. 9-methyl-3-oxo-decanoyl-ACP:NADP+ oxidoreductase, EC 1.1.1.0
   NADPH + H+ + 9-methyl-3-oxo-decanoyl-ACP <-> NADP + 9-methyl-3-hydroxy-decanoyl-ACP  (cytosol)
   Genes: PSPTO_3832

62. 15-methyl-trans-hexa-dec-2-enoyl-ACP:NAD+ oxidoreductase (A-specific), EC 1.3.1.0
   NADH + H+ + 15-methyl-trans-hexa-dec-2-enoyl-ACP -> NAD + 15-methyl-hexa-decanoyl-ACP  (cytosol)
   Genes: PSPTO_3721

63. 14-methyl-trans-pentadec-2-enoyl-ACP:NAD+ oxidoreductase (A-specific), EC 1.3.1.0
   NADH + H+ + 14-methyl-trans-pentadec-2-enoyl-ACP -> NAD + 14-methyl-pentadecanoyl-ACP  (cytosol)
   Genes: PSPTO_3721

64. 3-Hydroxyoctodecanoyl-ACP:NADP+ oxidoreductase, EC 1.1.1.0
   NADPH + H+ + 3-Oxooctodecanoyl-ACP <-> NADP + 3-Hydroxyoctodecanoyl-ACP  (cytosol)
   Genes: PSPTO_3832

65. iron (III) dicitrate transport via ABC system
   H2O [cytosol] + ATP [cytosol] + 2 Citrate [extracellular space] + fe3 [extracellular space] -> ADP [cytosol] + Phosphate [cytosol] + H+ [cytosol] + 2 Citrate [cytosol] + fe3 [cytosol]
   Genes: PSPTO_1207

66. citrate hydroxymutase, EC 4.2.1.3
   Citrate <-> Isocitrate  (cytosol)
   Genes: PSPTO_3752 or PSPTO_2016

67. Biotin synthase, EC 2.8.1.6
   S-Adenosyl-L-methionine + S + Dethiobiotin -> L-Methionine + H+ + BIOT + 5'-Deoxyadenosine  (cytosol)
   Genes: PSPTO_0494

68. diacylglycerol kinase (n-C12:0), EC 2.7.1.107
   ATP + 1,2-Diacyl-sn-glycerol didodecanoyl <-> ADP + 1,2-didodecanoyl-sn-glycerol 3-phosphate  (cytosol)
   Genes: PSPTO_4026

69. diacylglycerol kinase (n-C14:0), EC 2.7.1.107
   ATP + 1,2-Diacyl-sn-glycerol ditetradecanoyl <-> ADP + 1,2-ditetradecanoyl-sn-glycerol 3-phosphate  (cytosol)
   Genes: PSPTO_4026

70. diacylglycerol kinase (n-C14:1), EC 2.7.1.107
   ATP + 1,2-Diacyl-sn-glycerol ditetradec-7-enoyl <-> ADP + 1,2-ditetradec-7-enoyl-sn-glycerol 3-phosphate  (cytosol)
   Genes: PSPTO_4026

71. CDP-diacylglycerol synthetase (n-C14:1), EC 2.7.7.41
   CTP + 1,2-ditetradec-7-enoyl-sn-glycerol 3-phosphate <-> PPi + H+ + CDP-1,2-ditetradec-7-enoylglycerol  (cytosol)
   Genes: PSPTO_1539 or PSPTO_5541

72. Phosphatidylglycerol synthase (n-C14:1), EC 2.7.8.5
   Glycerol-3-phosphate + CDP-1,2-ditetradec-7-enoylglycerol <-> CMP + Phosphatidylglycerophosphate ditetradec-7-enoyl  (cytosol)
   Genes: PSPTO_3022

73. Phosphatidylserine syntase (n-C14:1), EC 2.7.8.8
   L-Serine + CDP-1,2-ditetradec-7-enoylglycerol -> CMP + 2 H+ + phosphatidylserine ditetradec-7-enoyl  (cytosol)
   Genes: PSPTO_0984 or PSPTO_3463

74. Phosphatidylserine decarboxylase (n-C14:1), EC 4.1.1.65
   2 H+ + phosphatidylserine ditetradec-7-enoyl <-> CO2 + phosphatidylethanolamine ditetradec-7-enoyl  (cytosol)
   Genes: PSPTO_4955

75. diacylglycerol kinase (n-C16:0), EC 2.7.1.107
   ATP + 1,2-Diacyl-sn-glycerol dihexadecanoyl <-> ADP + 1,2-dihexadecanoyl-sn-glycerol 3-phosphate  (cytosol)
   Genes: PSPTO_4026

76. CDP-diacylglycerol synthetase (n-C16:0), EC 2.7.7.41
   CTP + 1,2-dihexadecanoyl-sn-glycerol 3-phosphate <-> PPi + H+ + CDP-1,2-dihexadecanoylglycerol  (cytosol)
   Genes: PSPTO_1539

77. Phosphatidylglycerol synthase (n-C16:0), EC 2.7.8.5
   Glycerol-3-phosphate + CDP-1,2-dihexadecanoylglycerol <-> CMP + Phosphatidylglycerophosphate dihexadecanoyl  (cytosol)
   Genes: PSPTO_3022

78. Phosphatidylserine syntase (n-C16:0), EC 2.7.8.8
   L-Serine + CDP-1,2-dihexadecanoylglycerol -> CMP + 2 H+ + phosphatidylserine dihexadecanoyl  (cytosol)
   Genes: PSPTO_0984 or PSPTO_3463

79. Phosphatidylserine decarboxylase (n-C16:0), EC 4.1.1.65
   2 H+ + phosphatidylserine dihexadecanoyl <-> CO2 + phosphatidylethanolamine dihexadecanoyl  (cytosol)
   Genes: PSPTO_4955

80. diacylglycerol kinase (n-C16:1), EC 2.7.1.107
   ATP + 1,2-Diacyl-sn-glycerol dihexadec-9-enoyl <-> ADP + 1,2-dihexadec-9-enoyl-sn-glycerol 3-phosphate  (cytosol)
   Genes: PSPTO_4026

81. diacylglycerol kinase (n-C18:0), EC 2.7.1.107
   ATP + 1,2-Diacyl-sn-glycerol dioctadecanoyl <-> ADP + 1,2-dioctadecanoyl-sn-glycerol 3-phosphate  (cytosol)
   Genes: PSPTO_4026

82. diacylglycerol kinase (n-C18:1), EC 2.7.1.107
   ATP + 1,2-Diacyl-sn-glycerol dioctadec-11-enoyl <-> ADP + 1,2-dioctadec-11-enoyl-sn-glycerol 3-phosphate  (cytosol)
   Genes: PSPTO_4026

83. Glycerophosphodiester phosphodiesterase (Glycerophosphoglycerol), EC 3.1.4.46
   H2O + Glycerophosphoglycerol -> H+ + Glycerol-3-phosphate + Glycerol  (cytosol)
   Genes: PSPTO_3461

84. glycerol-3-phosphate acyltransferase (C18:0), EC 2.3.1.15
   H+ + Glycerol-3-phosphate + Octadecanoyl-ACP -> ACP + 1-octadecanoyl-sn-glycerol 3-phosphate  (cytosol)
   Genes: PSPTO_1520 or PSPTO_0541

85. Phosphatidylglycerol synthase (n-C12:0), EC 2.7.8.5
   Glycerol-3-phosphate + CDP-1,2-didodecanoylglycerol <-> CMP + Phosphatidylglycerophosphate didodecanoyl  (cytosol)
   Genes: PSPTO_3022

86. Phosphatidylglycerol synthase (n-C14:0), EC 2.7.8.5
   Glycerol-3-phosphate + CDP-1,2-ditetradecanoylglycerol <-> CMP + Phosphatidylglycerophosphate ditetradecanoyl  (cytosol)
   Genes: PSPTO_3022

87. Phosphatidylglycerol synthase (n-C16:1), EC 2.7.8.5
   Glycerol-3-phosphate + CDP-1,2-dihexadec-9-enoylglycerol <-> CMP + Phosphatidylglycerophosphate dihexadec-9-enoyl  (cytosol)
   Genes: PSPTO_3022

88. Phosphatidylglycerol synthase (n-C18:0), EC 2.7.8.5
   Glycerol-3-phosphate + CDP-1,2-dioctadecanoylglycerol <-> CMP + Phosphatidylglycerophosphate dioctadecanoyl  (cytosol)
   Genes: PSPTO_3022

89. Phosphatidylglycerol synthase (n-C18:1), EC 2.7.8.5
   Glycerol-3-phosphate + CDP-1,2-dioctadec-11-enoylglycerol <-> CMP + Phosphatidylglycerophosphate dioctadec-11-enoyl  (cytosol)
   Genes: PSPTO_3022

90. isoheptadecanoyl-CDPdiacylglycerol:sn-glycerol-3-phosphate 3-phosphatidyltransferase, EC 2.7.8.5
   Glycerol-3-phosphate + CDP-1,2-diisoheptadecanoylglycerol <-> CMP + Diisoheptadecanoylphosphatidylglycerophosphate  (cytosol)
   Genes: PSPTO_3022

91. anteisoheptadecanoyl-CDPdiacylglycerol:sn-glycerol-3-phosphate 3-phosphatidyltransferase, EC 2.7.8.5
   Glycerol-3-phosphate + CDP-1,2-dianteisoheptadecanoylglycerol <-> CMP + Dianteisoheptadecanoylphosphatidylglycerophosphate  (cytosol)
   Genes: PSPTO_3022

92. isotetradecanoyl-CDPdiacylglycerol:sn-glycerol-3-phosphate 3-phosphatidyltransferase, EC 2.7.8.5
   Glycerol-3-phosphate + CDP-1,2-diisotetradecanoylglycerol <-> CMP + Diisotetradecanoylphosphatidylglycerophosphate  (cytosol)
   Genes: PSPTO_3022

93. isopentadecanoyl-CDPdiacylglycerol:sn-glycerol-3-phosphate 3-phosphatidyltransferase, EC 2.7.8.5
   Glycerol-3-phosphate + CDP-1,2-diisopentadecanoylglycerol <-> CMP + Diisopentadecanoylphosphatidylglycerophosphate  (cytosol)
   Genes: PSPTO_3022

94. anteisopentadecanoyl-CDPdiacylglycerol:sn-glycerol-3-phosphate 3-phosphatidyltransferase, EC 2.7.8.5
   Glycerol-3-phosphate + CDP-1,2-dianteisopentadecanoylglycerol <-> CMP + Dianteisopentadecanoylphosphatidylglycerophosphate  (cytosol)
   Genes: PSPTO_3022

95. isohexadecanoyl-CDPdiacylglycerol:sn-glycerol-3-phosphate 3-phosphatidyltransferase, EC 2.7.8.5
   Glycerol-3-phosphate + CDP-1,2-diisohexadecanoylglycerol <-> CMP + Diisohexadecanoylphosphatidylglycerophosphate  (cytosol)
   Genes: PSPTO_3022

96. stearoyl-cardiolipin synthase
   2 Phosphatidylglycerol dioctadecanoyl <-> Glycerol + Stearoylcardiolipin (B. subtilis)  (cytosol)
   Genes: PSPTO_5530 or PSPTO_0095 or PSPTO_3503

97. isoheptadecanoyl-cardiolipin synthase
   2 Diisoheptadecanoylphosphatidylglycerol <-> Glycerol + Isoheptadecanoylcardiolipin (B. subtilis)  (cytosol)
   Genes: PSPTO_5530 or PSPTO_0095 or PSPTO_3503

98. anteisoheptadecanoyl-cardiolipin synthase
   2 Dianteisoheptadecanoylphosphatidylglycerol <-> Glycerol + Anteisoheptadecanoylcardiolipin (B. subtilis)  (cytosol)
   Genes: PSPTO_5530 or PSPTO_0095 or PSPTO_3503

99. Phosphatidylserine syntase (n-C12:0), EC 2.7.8.8
   L-Serine + CDP-1,2-didodecanoylglycerol -> CMP + 2 H+ + phosphatidylserine didodecanoyl  (cytosol)
   Genes: PSPTO_0984

100. Phosphatidylserine decarboxylase (n-C12:0), EC 4.1.1.65
   2 H+ + phosphatidylserine didodecanoyl <-> CO2 + phosphatidylethanolamine didodecanoyl  (cytosol)
   Genes: PSPTO_4955

101. Phosphatidylserine syntase (n-C14:0), EC 2.7.8.8
   L-Serine + CDP-1,2-ditetradecanoylglycerol -> CMP + 2 H+ + phosphatidylserine ditetradecanoyl  (cytosol)
   Genes: PSPTO_0984 or PSPTO_3463

102. Phosphatidylserine decarboxylase (n-C14:0), EC 4.1.1.65
   2 H+ + phosphatidylserine ditetradecanoyl <-> CO2 + phosphatidylethanolamine ditetradecanoyl  (cytosol)
   Genes: PSPTO_4955

103. Phosphatidylserine syntase (n-C16:1), EC 2.7.8.8
   L-Serine + CDP-1,2-dihexadec-9-enoylglycerol -> CMP + 2 H+ + phosphatidylserine dihexadec-9-enoyl  (cytosol)
   Genes: PSPTO_0984 or PSPTO_3463

104. Phosphatidylserine decarboxylase (n-C16:1), EC 4.1.1.65
   2 H+ + phosphatidylserine dihexadec-9-enoyl <-> CO2 + phosphatidylethanolamine dihexadec-9enoyl  (cytosol)
   Genes: PSPTO_4955

105. Phosphatidylserine syntase (n-C18:0), EC 2.7.8.8
   L-Serine + CDP-1,2-dioctadecanoylglycerol -> CMP + 2 H+ + phosphatidylserine dioctadecanoyl  (cytosol)
   Genes: PSPTO_0984 or PSPTO_3463

106. Phosphatidylserine decarboxylase (n-C18:0), EC 4.1.1.65
   2 H+ + phosphatidylserine dioctadecanoyl <-> CO2 + phosphatidylethanolamine dioctadecanoyl  (cytosol)
   Genes: PSPTO_4955

107. Phosphatidylserine syntase (n-C18:1), EC 2.7.8.8
   L-Serine + CDP-1,2-dioctadec-11-enoylglycerol -> CMP + 2 H+ + phosphatidylserine dioctadec-11-enoyl  (cytosol)
   Genes: PSPTO_0984 or PSPTO_3463

108. Phosphatidylserine decarboxylase (n-C18:1), EC 4.1.1.65
   2 H+ + phosphatidylserine dioctadec-11-enoyl <-> CO2 + phosphatidylethanolamine dioctadec-11-enoyl  (cytosol)
   Genes: PSPTO_4955

109. fatty-acid--CoA ligase (octadecenoate)
   ATP + CoA + octadecenoate -> PPi + AMP + Octadecenoyl-CoA  (cytosol)
   Genes: PSPTO_4097 or PSPTO_4098

110. fatty-acid--CoA ligase (hexadecenoate), peroxisomal
   ATP + CoA + hexadecenoate -> PPi + AMP + Hexadecenoyl-CoA  (cytosol)
   Genes: PSPTO_4097 or PSPTO_4098

111. succinate dehyrdogenase
   FADH2 + Ubiquinone-8 -> FAD + H+ + Ubiquinol-8  (cytosol)
   Genes: PSPTO_2197 and PSPTO_2198 and PSPTO_2195 and PSPTO_2196

112. Peptidoglycan subunit synthesis
   Undecaprenyl-diphospho-N-acetylmuramoyl--N-acetylglucosamine-L-ala-D-glu-meso-2-6-diaminopimeloyl-D-ala-D-ala + Peptidoglycan polymer (n-1 subunits) <-> Bactoprenyl diphosphate + Peptidoglycan polymer (n subunits)  (cytosol)
   Genes: PSPTO_4825

113. isoheptadecanoyl-CDPdiacylglycerol-serine O-phosphatidyltransferase, EC 2.7.8.8
   L-Serine + CDP-1,2-diisoheptadecanoylglycerol -> CMP + 2 H+ + Diisoheptadecanoylphosphatidylserine  (cytosol)
   Genes: PSPTO_0984 or PSPTO_3463

114. isoheptadecanoyl-phosphatidylserine decarboxylase, EC 4.1.1.65
   2 H+ + Diisoheptadecanoylphosphatidylserine <-> CO2 + Diisoheptadecanoylphosphatidylethanolamine  (cytosol)
   Genes: PSPTO_4955

115. anteisoheptadecanoyl-CDPdiacylglycerol-serine O-phosphatidyltransferase, EC 2.7.8.8
   L-Serine + CDP-1,2-dianteisoheptadecanoylglycerol -> CMP + 2 H+ + Dianteisoheptadecanoylphosphatidylserine  (cytosol)
   Genes: PSPTO_0984 or PSPTO_3463

116. anteisoheptadecanoyl-phosphatidylserine decarboxylase, EC 4.1.1.65
   2 H+ + Dianteisoheptadecanoylphosphatidylserine <-> CO2 + Dianteisoheptadecanoylphosphatidylethanolamine  (cytosol)
   Genes: PSPTO_4955

117. isopentadecanoyl-CDPdiacylglycerol-serine O-phosphatidyltransferase, EC 2.7.8.8
   L-Serine + CDP-1,2-diisopentadecanoylglycerol -> CMP + 2 H+ + Diisopentadecanoylphosphatidylserine  (cytosol)
   Genes: PSPTO_0984 or PSPTO_3463

118. isopentadecanoyl-phosphatidylserine decarboxylase, EC 4.1.1.65
   2 H+ + Diisopentadecanoylphosphatidylserine <-> CO2 + Diisopentadecanoylphosphatidylethanolamine  (cytosol)
   Genes: PSPTO_4955

119. anteisopentadecanoyl-CDPdiacylglycerol-serine O-phosphatidyltransferase, EC 2.7.8.8
   L-Serine + CDP-1,2-dianteisopentadecanoylglycerol -> CMP + 2 H+ + Dianteisopentadecanoylphosphatidylserine  (cytosol)
   Genes: PSPTO_0984 or PSPTO_3463

120. anteisopentadecanoyl-phosphatidylserine decarboxylase, EC 4.1.1.65
   2 H+ + Dianteisopentadecanoylphosphatidylserine <-> CO2 + Dianteisopentadecanoylphosphatidylethanolamine  (cytosol)
   Genes: PSPTO_4955

121. isohexadecanoyl-CDPdiacylglycerol-serine O-phosphatidyltransferase, EC 2.7.8.8
   L-Serine + CDP-1,2-diisohexadecanoylglycerol -> CMP + 2 H+ + Diisohexadecanoylphosphatidylserine  (cytosol)
   Genes: PSPTO_0984 or PSPTO_3463

122. isohexadecanoyl-phosphatidylserine decarboxylase, EC 4.1.1.65
   2 H+ + Diisohexadecanoylphosphatidylserine <-> CO2 + Diisohexadecanoylphosphatidylethanolamine  (cytosol)
   Genes: PSPTO_4955

123. isotetradecanoyl-Diacylglycerol kinase, EC 2.7.1.107
   ATP + 1,2-Diisotetradecanoyl-sn-glycerol <-> ADP + 1,2-diisotetradecanoyl-sn-glycerol 3-phosphate  (cytosol)
   Genes: PSPTO_4026

124. isotetradecanoyl-phosphatidate cytidylyltransferase, EC 2.7.7.41
   CTP + 1,2-diisotetradecanoyl-sn-glycerol 3-phosphate <-> PPi + H+ + CDP-1,2-diisotetradecanoylglycerol  (cytosol)
   Genes: PSPTO_1539 or PSPTO_5541

125. isotetradecanoyl-CDPdiacylglycerol-serine O-phosphatidyltransferase, EC 2.7.8.8
   L-Serine + CDP-1,2-diisotetradecanoylglycerol -> CMP + 2 H+ + Diisotetradecanoylphosphatidylserine  (cytosol)
   Genes: PSPTO_0984 or PSPTO_3463

126. isotetradecanoyl-phosphatidylserine decarboxylase, EC 4.1.1.65
   2 H+ + Diisotetradecanoylphosphatidylserine <-> CO2 + Diisotetradecanoylphosphatidylethanolamine  (cytosol)
   Genes: PSPTO_4955

127. isopentadecanoyl-Diacylglycerol kinase, EC 2.7.1.107
   ATP + 1,2-Diisopentadecanoyl-sn-glycerol <-> ADP + 1,2-diisopentadecanoyl-sn-glycerol 3-phosphate  (cytosol)
   Genes: PSPTO_4026

128. anteisopentadecanoyl-Diacylglycerol kinase, EC 2.7.1.107
   ATP + 1,2-Dianteisopentadecanoyl-sn-glycerol <-> ADP + 1,2-dianteisopentadecanoyl-sn-glycerol 3-phosphate  (cytosol)
   Genes: PSPTO_4026

129. isohexadecanoyl-Diacylglycerol kinase, EC 2.7.1.107
   ATP + 1,2-Diisohexadecanoyl-sn-glycerol <-> ADP + 1,2-diisohexadecanoyl-sn-glycerol 3-phosphate  (cytosol)
   Genes: PSPTO_4026

130. malonate carboxy-lyase (biotin-independent/biotin-dependent), EC 4.1.1.88, 4.1.1.89
   H+ + Malonate -> CO2 + Acetate  (cytosol)
   Genes: PSPTO_5085 and PSPTO_5083

131. Pseudomonas biomass
   0.0001 Ubiquinol-9 + 0.0013602 pe170cyc + 0.0030243 pe190cyc + 0.00079222 pg170cyc + 0.0015844 pg190cyc + 0.00053681 clpn170cyc + 0.00097843 clpn190cyc + 59.81 H2O + 59.81 ATP + 0.10147 AMP + 0.22711 L-Glutamate + 0.0001 Heme + 0.31517 Glycine + 0.43505 L-Alanine + 0.10702 L-Lysine + 0.19852 L-Aspartate + 0.20202 CMP + 0.28478 L-Arginine + 0.15885 L-Glutamine + 0.20628 L-Serine + 0.075597 L-Methionine + 0.055547 L-Tryptophan + 0.13262 L-Phenylalanine + 0.094677 L-Tyrosine + 0.037522 L-Cysteine + 0.099817 UMP + 0.46473 L-Leucine + 0.56945 Putrescine + 0.080962 L-Histidine + 0.0001 5-10-Methylenetetrahydrofolate + 0.19855 GMP + 0.18967 L-Proline + 0.098535 L-Asparagine + 2.5e-05 Glycogen + 0.25796 L-Valine + 0.15587 L-Threonine + 0.03128 dCMP + 0.016114 dAMP + 0.03128 dGMP + 0.016114 dTMP + 0.15571 L-Isoleucine + 0.0078591 cardiolipin tetrahexadecanoyl + 0.0041649 cardiolipin tetrahexadec-9-enoyl + 0.00037815 cardiolipin tetraoctadecanoyl + 0.011889 cardiolipin tetraoctadec-11-enoyl + 0.047824 phosphatidylethanolamine dihexadecanoyl + 0.020287 phosphatidylethanolamine dihexadec-9enoyl + 0.0020692 phosphatidylethanolamine dioctadecanoyl + 0.068198 phosphatidylethanolamine dioctadec-11-enoyl + 0.012557 Phosphatidylglycerol dihexadecanoyl + 0.0037982 Phosphatidylglycerol dihexadec-9-enoyl + 0.00042166 Phosphatidylglycerol dioctadecanoyl + 0.011557 Phosphatidylglycerol dioctadec-11-enoyl + 0.053367 Peptidoglycan polymer (n subunits) + 0.025523 Pseudomonas aeruginosa Lipid A -> 59.81 ADP + 59.81 Phosphate + 0.69664 PPi + 59.81 H+  (cytosol)

132. Pseudomonas biomass
   0.0013602 pe170cyc + 0.0030243 pe190cyc + 0.00079222 pg170cyc + 0.0015844 pg190cyc + 0.00053681 clpn170cyc + 0.00097843 clpn190cyc + 59.81 H2O + 59.81 ATP + 0.10147 AMP + 0.22711 L-Glutamate + 1e-06 Heme + 0.31517 Glycine + 0.43505 L-Alanine + 0.10702 L-Lysine + 0.19852 L-Aspartate + 0.20202 CMP + 0.28478 L-Arginine + 0.15885 L-Glutamine + 0.20628 L-Serine + 0.075597 L-Methionine + 0.055547 L-Tryptophan + 0.13262 L-Phenylalanine + 0.094677 L-Tyrosine + 0.037522 L-Cysteine + 0.099817 UMP + 0.46473 L-Leucine + 0.56945 Putrescine + 0.080962 L-Histidine + 0.19855 GMP + 0.18967 L-Proline + 0.098535 L-Asparagine + 2.5e-05 Glycogen + 0.25796 L-Valine + 0.15587 L-Threonine + 0.03128 dCMP + 0.016114 dAMP + 0.03128 dGMP + 0.016114 dTMP + 0.15571 L-Isoleucine + 0.0078591 cardiolipin tetrahexadecanoyl + 0.0041649 cardiolipin tetrahexadec-9-enoyl + 0.00037815 cardiolipin tetraoctadecanoyl + 0.011889 cardiolipin tetraoctadec-11-enoyl + 0.047824 phosphatidylethanolamine dihexadecanoyl + 0.020287 phosphatidylethanolamine dihexadec-9enoyl + 0.0020692 phosphatidylethanolamine dioctadecanoyl + 0.068198 phosphatidylethanolamine dioctadec-11-enoyl + 0.012557 Phosphatidylglycerol dihexadecanoyl + 0.0037982 Phosphatidylglycerol dihexadec-9-enoyl + 0.00042166 Phosphatidylglycerol dioctadecanoyl + 0.011557 Phosphatidylglycerol dioctadec-11-enoyl + 0.053367 Peptidoglycan polymer (n subunits) + 0.025523 Pseudomonas aeruginosa Lipid A -> 59.81 ADP + 59.81 Phosphate + 0.69664 PPi + 59.81 H+  (cytosol)

133. Pseudomonas biomass
   1e-06 Ubiquinol-9 + 0.0013602 pe170cyc + 0.0030243 pe190cyc + 0.00079222 pg170cyc + 0.0015844 pg190cyc + 0.00053681 clpn170cyc + 0.00097843 clpn190cyc + 59.81 H2O + 59.81 ATP + 0.10147 AMP + 0.22711 L-Glutamate + 1e-06 Heme + 0.31517 Glycine + 0.43505 L-Alanine + 0.10702 L-Lysine + 0.19852 L-Aspartate + 0.20202 CMP + 0.28478 L-Arginine + 0.15885 L-Glutamine + 0.20628 L-Serine + 0.075597 L-Methionine + 0.055547 L-Tryptophan + 0.13262 L-Phenylalanine + 0.094677 L-Tyrosine + 0.037522 L-Cysteine + 0.099817 UMP + 0.46473 L-Leucine + 0.56945 Putrescine + 0.080962 L-Histidine + 0.19855 GMP + 0.18967 L-Proline + 0.098535 L-Asparagine + 2.5e-05 Glycogen + 0.25796 L-Valine + 0.15587 L-Threonine + 0.03128 dCMP + 0.016114 dAMP + 0.03128 dGMP + 0.016114 dTMP + 0.15571 L-Isoleucine + 0.0078591 cardiolipin tetrahexadecanoyl + 0.0041649 cardiolipin tetrahexadec-9-enoyl + 0.00037815 cardiolipin tetraoctadecanoyl + 0.011889 cardiolipin tetraoctadec-11-enoyl + 0.047824 phosphatidylethanolamine dihexadecanoyl + 0.020287 phosphatidylethanolamine dihexadec-9enoyl + 0.0020692 phosphatidylethanolamine dioctadecanoyl + 0.068198 phosphatidylethanolamine dioctadec-11-enoyl + 0.012557 Phosphatidylglycerol dihexadecanoyl + 0.0037982 Phosphatidylglycerol dihexadec-9-enoyl + 0.00042166 Phosphatidylglycerol dioctadecanoyl + 0.011557 Phosphatidylglycerol dioctadec-11-enoyl + 0.053367 Peptidoglycan polymer (n subunits) + 0.025523 Pseudomonas aeruginosa Lipid A -> 59.81 ADP + 59.81 Phosphate + 0.69664 PPi + 59.81 H+  (cytosol)

134. Pseudomonas biomass limited lipids
   59.81 H2O + 59.81 ATP + 0.10147 AMP + 0.22711 L-Glutamate + 1e-06 Heme + 0.31517 Glycine + 0.43505 L-Alanine + 0.10702 L-Lysine + 0.19852 L-Aspartate + 0.20202 CMP + 0.28478 L-Arginine + 0.15885 L-Glutamine + 0.20628 L-Serine + 0.075597 L-Methionine + 0.055547 L-Tryptophan + 0.13262 L-Phenylalanine + 0.094677 L-Tyrosine + 0.037522 L-Cysteine + 0.099817 UMP + 0.46473 L-Leucine + 0.56945 Putrescine + 0.080962 L-Histidine + 0.19855 GMP + 0.18967 L-Proline + 0.098535 L-Asparagine + 2.5e-05 Glycogen + 0.25796 L-Valine + 0.15587 L-Threonine + 0.03128 dCMP + 0.016114 dAMP + 0.03128 dGMP + 0.016114 dTMP + 0.15571 L-Isoleucine + 0.047824 phosphatidylethanolamine dihexadecanoyl + 0.020287 phosphatidylethanolamine dihexadec-9enoyl + 0.0020692 phosphatidylethanolamine dioctadecanoyl + 0.068198 phosphatidylethanolamine dioctadec-11-enoyl + 0.012557 Phosphatidylglycerol dihexadecanoyl + 0.0037982 Phosphatidylglycerol dihexadec-9-enoyl + 0.00042166 Phosphatidylglycerol dioctadecanoyl + 0.011557 Phosphatidylglycerol dioctadec-11-enoyl + 0.053367 Peptidoglycan polymer (n subunits) + 0.025523 Pseudomonas aeruginosa Lipid A -> 59.81 ADP + 59.81 Phosphate + 0.69664 PPi + 59.81 H+  (cytosol)

135. biotin-carboxyl-carrier-protein:carbon-dioxide ligase (ADP-forming), EC 6.3.4.14
   ATP + H2CO3 + Holo-[carboxylase] <-> ADP + Phosphate + H+ + Carboxybiotin-carboxyl-carrier protein  (cytosol)
   Genes: PSPTO_4861

136. Acetyl-CoA:carbon-dioxide ligase (ADP-forming), EC 6.4.1.2
   Acetyl-CoA + Carboxybiotin-carboxyl-carrier protein -> Malonyl-CoA + Holo-[carboxylase]  (cytosol)
   Genes: PSPTO_3815 and PSPTO_1550

137. fumarate reductase, EC 1.3.99.1
   Fumarate + Menaquinol 8 <-> Succinate + Menaquinone 8  (cytosol)
   Genes: PSPTO_2195 and PSPTO_2196

138. Malate dehydrogenase (menaquinone 8 as acceptor), EC 1.1.99.16
   L-Malate + Menaquinone 8 -> Oxaloacetate + Menaquinol 8  (cytosol)
   Genes: PSPTO_1136